Pathway: Carbon fixation in photosynthetic organisms - Streptococcus pneumoniae OXC141 (serotype 3)
KEGG pathway snx00710
Organism: Streptococcus pneumoniae OXC141 (serotype 3) (Prokaryotes > Bacteria > Bacilli > Streptococcus)
Genes are placed on KEGG's reference pathway by orthology. The organism may not use every step.
Class: Metabolism > Energy metabolism

Reductive pentose phosphate cycle (Calvin cycle) (module M00165, partly present)
1. CO2 + D-Ribulose 1,5-bisphosphate => 3-Phospho-D-glycerate. Reaction R00024. No gene is listed for this step.
2. 3-Phospho-D-glycerate => 3-Phospho-D-glyceroyl phosphate. ATP + 3-Phospho-D-glycerate <=> ADP + 3-Phospho-D-glyceroyl phosphate (R01512, EC 2.7.2.3). Catalysed by phosphoglycerate kinase: pgk (SPNOXC04630).
3. 3-Phospho-D-glyceroyl phosphate => D-Glyceraldehyde 3-phosphate. D-Glyceraldehyde 3-phosphate + Orthophosphate + NAD+ <=> 3-Phospho-D-glyceroyl phosphate + NADH + H+ (R01061, EC 1.2.1.12). Catalysed by glyceraldehyde 3-phosphate dehydrogenase (phosphorylating): plr (SPNOXC17710).
4. D-Glyceraldehyde 3-phosphate <=> Glycerone phosphate (R01015, EC 5.3.1.1). Catalysed by triosephosphate isomerase (TIM): tpi (SPNOXC13830).
5. D-Glyceraldehyde 3-phosphate + Glycerone phosphate => D-Fructose 1,6-bisphosphate. D-Fructose 1,6-bisphosphate <=> Glycerone phosphate + D-Glyceraldehyde 3-phosphate (R01068, EC 4.1.2.13). Catalysed by fructose-bisphosphate aldolase, class II: fba (SPNOXC05520).
6. D-Fructose 1,6-bisphosphate => D-Fructose 6-phosphate. Reaction R00762. No gene is listed for this step.
7. D-Fructose 6-phosphate + D-Glyceraldehyde 3-phosphate <=> D-Erythrose 4-phosphate + D-Xylulose 5-phosphate (R01067, EC 2.2.1.1). Catalysed by transketolase: SPNOXC09590, SPNOXC09600, SPNOXC14190, tkt (SPNOXC17870), SPNOXC18790, SPNOXC18800.
8. D-Erythrose 4-phosphate + Glycerone phosphate => Sedoheptulose 1,7-bisphosphate. Sedoheptulose 1,7-bisphosphate <=> Glycerone phosphate + D-Erythrose 4-phosphate (R01829, EC 4.1.2.13). Catalysed by fructose-bisphosphate aldolase, class II: fba.
9. From the product of step 7: D-Erythrose 4-phosphate + D-Fructose 6-phosphate => Sedoheptulose 7-phosphate + D-Glyceraldehyde 3-phosphate. Reaction R08575. No gene is listed for this step.
10. From the product of step 8: Sedoheptulose 1,7-bisphosphate => Sedoheptulose 7-phosphate. Reaction R01845. No gene is listed for this step.
11. Sedoheptulose 7-phosphate + D-Glyceraldehyde 3-phosphate <=> D-Ribose 5-phosphate + D-Xylulose 5-phosphate (R01641, EC 2.2.1.1). Catalysed by transketolase: SPNOXC09590, SPNOXC09600, SPNOXC14190, tkt, SPNOXC18790, SPNOXC18800.
12. D-Ribose 5-phosphate <=> D-Ribulose 5-phosphate (R01056, EC 5.3.1.6). Catalysed by ribose 5-phosphate isomerase A: rpiA (SPNOXC07430).
13. From the product of step 11: D-Xylulose 5-phosphate => D-Ribulose 5-phosphate. D-Ribulose 5-phosphate <=> D-Xylulose 5-phosphate (R01529, EC 5.1.3.1). Catalysed by ribulose-phosphate 3-epimerase: rpe (SPNOXC17410).
14. D-Ribulose 5-phosphate => D-Ribulose 1,5-bisphosphate. Reaction R01523. No gene is listed for this step.

Further reactions
- Phosphoenolpyruvate => Oxaloacetate. Orthophosphate + Oxaloacetate <=> H2O + Phosphoenolpyruvate + CO2 (R00345, EC 4.1.1.31). Catalysed by phosphoenolpyruvate carboxylase: ppc (SPNOXC09790).

Compounds on the reference map, across all species
H2O; CO2; Pyruvate; Oxaloacetate; L-Alanine; L-Aspartate; Phosphoenolpyruvate; D-Fructose 6-phosphate; Glycerone phosphate; D-Ribose 5-phosphate; D-Glyceraldehyde 3-phosphate; (S)-Malate; 3-Phospho-D-glycerate; D-Ribulose 5-phosphate; D-Xylulose 5-phosphate; 3-Phospho-D-glyceroyl phosphate; D-Erythrose 4-phosphate; D-Fructose 1,6-bisphosphate; Sedoheptulose 1,7-bisphosphate; D-Ribulose 1,5-bisphosphate; Sedoheptulose 7-phosphate

Related pathways
- Glycolysis / Gluconeogenesis; Phenylalanine, tyrosine and tryptophan biosynthesis; Glyoxylate and dicarboxylate metabolism; Other carbon fixation pathways
